glucosinolate biosynthesis from hexahomomethionine in Flavonifractor plautii
Subsystem of YL31 (AGStecher/OMM12-Resource), a genome-scale metabolic model of Flavonifractor plautii. It holds 7 reactions and 2 genes.

- H2O + L-Cysteine → H+ + Pyruvate + NH3 + H2S in the cytosol. L-Cysteine hydrogen-sulfide-lyase (deaminating; pyruvate-forming) (EC 4.4.1.1, 4.2.1.15), encoded by QQR05026_1 or QQR05685_1. KEGG R00782; MetaNetX MNXR96994.
- H2O + L-Cystine ⇌ Pyruvate + NH3 + Thiocysteine in the cytosol. L-Cystine L-Cysteine-lyase (deaminating) (EC 4.4.1.1, 4.2.1.15), encoded by QQR05026_1 or QQR05685_1. KEGG R02408; MetaNetX MNXR96943.
- H2O + Cystathionine → Pyruvate + NH3 + Homocysteine in the cytosol. Cystathionine L-homocysteine-lyase (deaminating) (EC 4.4.1.13, 4.4.1.6, 4.4.1.8), encoded by QQR05026_1 or QQR05685_1.
- H2O + Selenocystathionine → Pyruvate + NH3 + Selenohomocysteine in the cytosol. Selenocystathionine L-homocysteine-lyase (deaminating) (EC 4.4.1.13, 4.4.1.6, 4.4.1.8), encoded by QQR05026_1 or QQR05685_1. KEGG R04941; MetaNetX MNXR104316.
- H2O + H+ + S-Alkyl-L-cysteine → Pyruvate + NH3 + Alkyl thiol in the cytosol. S-Alkyl-L-cysteine alkylthiol-lyase (deaminating) (EC 4.4.1.13, 4.4.1.6, 4.4.1.8), encoded by QQR05026_1 or QQR05685_1. KEGG R02953; MetaNetX MNXR107849.
- H2O + H+ + S-Aryl-L-cysteine → Pyruvate + NH3 + RSH in the cytosol. RS-CH2-CH(NH3+)COO- thiol-lyase (deaminating) (EC 4.4.1.13, 4.4.1.6, 4.4.1.8), encoded by QQR05026_1 or QQR05685_1. KEGG R03528; MetaNetX MNXR108231.
- H2O + (2R)-2-azaniumyl-4-{[(2R)-2-azaniumyl-2-carboxylatoethyl]sulfanyl}butanoate → Pyruvate + NH3 + Homocysteine in the cytosol. L-cystathionine L-homocysteine-lyase (deaminating; pyruvate-forming) (EC 4.4.1.13, 4.4.1.6, 4.4.1.8), encoded by QQR05026_1 or QQR05685_1.

Genes: QQR05026_1, QQR05685_1